One subsystem of AGORA2 Escherichia coli 3 2608, a genome-scale metabolic model of Escherichia coli 3 2608, version 2.01: 20 reactions and 33 genes.

reaction | equation | compartment | EC | gene rule | PMID
3, 4-Dihydroxyphenylethyleneglycol:NAD+ Oxidoreductase | 3,4-Dihydroxymandelaldehyde + proton + Nicotinamide adenine dinucleotide - reduced <=> 3,4-Dihydroxyphenylethyleneglycol + Nicotinamide adenine dinucleotide | cytosol | 1.1.1.1 | WP_000855625.1 or EC32608_RS09880 or EC32608_RS06100 or WP_000737339.1 or EC32608_RS03985 or EC32608_RS22730 or EC32608_RS21510 | -
3-Hydroxyphenylacetate,NADH:oxygen oxidoreductase (3-hydroxylating) | 3-Hydroxyphenylacetate + proton + Nicotinamide adenine dinucleotide - reduced + O2 => (3,4-dihydroxyphenyl)acetate + Water + Nicotinamide adenine dinucleotide | cytosol | 1.14.13.3 | EC32608_RS05780 | -
3,4-dihydroxyphenylacetate 2,3-dioxygenase | (3,4-dihydroxyphenyl)acetate + O2 => 5-Carboxymethyl-2-hydroxymuconate semialdehyde + proton | cytosol | 1.13.11.15 | (EC32608_RS05750 or WP_000516990.1) or (EC32608_RS05750 or WP_000516990.1) | -
4 carboxy 2 hydroxymuconate 6 semialdehyde dehydrogenase | 5-Carboxymethyl-2-hydroxymuconate semialdehyde + Water + Nicotinamide adenine dinucleotide => 5-Carboxymethyl-2-hydroxymuconate + 2 proton + Nicotinamide adenine dinucleotide - reduced | cytosol | 1.1.1.312 | EC32608_RS05745 or WP_000757512.1 | -
5 carboxymethyl 2 hydroxymuconate delta isomerase | 5-Carboxymethyl-2-hydroxymuconate <=> 5-Carboxy-2-oxohept-3-enedioate | cytosol | 5.3.3.10 | EC32608_RS05755 | -
5 carboxy 2 oxohept 3 enedioate decarboxylation | 5-Carboxy-2-oxohept-3-enedioate + proton => 2-Hydroxyhepta-2-4-dienedioate + Carbon dioxide | cytosol | 4.1.1.68 | EC32608_RS05740 | -
2-hydroxyhepta-2,4-diene-1,7-dioate isomerase | 2-Hydroxyhepta-2-4-dienedioate <=> 2-Oxohept-3-ene-1,7-dioate | cytosol | 4.1.1.68 | WP_000679095.1 or EC32608_RS05740 | -
2-oxo-hept-3-ene-1,7-dioate hydratase | 2-Oxohept-3-ene-1,7-dioate + Water => 2,4-Dihydroxyhept-2-enedioate | cytosol | 4.2.1.- | WP_000459750.1 or EC32608_RS05760 | -
2,4-dihydroxyhept-2-ene-1,7-dioic acid aldolase | 2,4-Dihydroxyhept-2-enedioate => Pyruvate + Succinic semialdehyde | cytosol | 4.1.2.52 | EC32608_RS05765 | -
Gentisate:oxygen 1,2-oxidoreductase (decyclizing) | 2,5-dihydroxybenzoate + O2 <=> proton + Maleylpyruvate | cytosol | - | WP_000131689.1 or EC32608_RS13350 | -
3-Maleylpyruvate cis-trans-isomerase | Maleylpyruvate <=> 3-Fumarylpyruvate | cytosol | - | WP_000861334.1 or WP_000969363.1 | -
Arogenate dehydrogenase (NAD+) | L-Arogenate + Nicotinamide adenine dinucleotide <=> Carbon dioxide + Nicotinamide adenine dinucleotide - reduced + L-tyrosine | cytosol | 1.3.1.43 | 869679.4.2180_10_23.peg | -
2-iminoacetate synthase | S-Adenosyl-L-methionine + Nicotinamide adenine dinucleotide phosphate - reduced + L-tyrosine <=> 5-Deoxyadenosine + proton + Iminoglycine + L-methionine + Nicotinamide adenine dinucleotide phosphate + p-Cresol | cytosol | - | 869679.4.3817.peg | -
Tyrosine Transaminase | 2-Oxoglutarate + L-tyrosine <=> 3-(4-hydroxyphenyl)pyruvate + L-glutamate | cytosol | 2.6.1.1, 2.6.1.5, 2.6.1.57, 2.6.1.9 | 869679.4.1614_20.peg or 869679.4.3888_16.peg or 869679.4.4260_21.peg or 869679.4.59_21.peg or 869679.4.838_21.peg | -
4-Hydroxyphenylpyruvate:Oxygen Oxidoreductase | 3-(4-hydroxyphenyl)pyruvate + O2 => Carbon dioxide + homogentisate | cytosol | 1.13.11.27 | EC32608_RS06395 or EC32608_RS06395 | -
4-Hydroxyphenylpyruvate:oxygen oxidoreductase (decarboxylating) | 2 3-(4-hydroxyphenyl)pyruvate + O2 => 2 4-hydroxyphenylacetate + 2 Carbon dioxide | cytosol | - | WP_000815362.1 | -
4-hydroxyphenylacetate,nadh[c]:oxygen oxidoreductase (3-hydroxylating) | 4-hydroxyphenylacetate + proton + Nicotinamide adenine dinucleotide - reduced + O2 => (3,4-dihydroxyphenyl)acetate + Water + Nicotinamide adenine dinucleotide | cytosol | 1.14.13.3 | EC32608_RS05780 | -
prephenate dehydrogenase | Nicotinamide adenine dinucleotide + Prephenate => 3-(4-hydroxyphenyl)pyruvate + Carbon dioxide + Nicotinamide adenine dinucleotide - reduced | cytosol | 1.3.1.12 | 869679.4.2180_10_23.peg | -
PrephenateNADP+ oxidoreductase(decarboxylating) | Nicotinamide adenine dinucleotide phosphate + Prephenate => 3-(4-hydroxyphenyl)pyruvate + Carbon dioxide + Nicotinamide adenine dinucleotide phosphate - reduced | cytosol | 1.3.1.13 | EC32608_RS15570 | -
Tyramine:Oxygen Oxidoreductase (Deaminating) (Flavin-Containing) (Cytosol) | Water + O2 + Tyramine => (4-hydroxyphenyl)acetaldehyde + Hydrogen peroxide + Ammonium | cytosol | 1.4.3.21, 1.4.3.4, 1.4.9.2, 1.4.99.4 | EC32608_RS21925 | -

Subsystem: Tyrosine metabolism